Cofactor and Prosthetic Group Biosynthesis in Lactiplantibacillus plantarum WCFS1
Subsystem of KBase model GCF_000203855.3, a genome-scale metabolic model of Lactiplantibacillus plantarum WCFS1. It holds 3 reactions and 3 genes.
The model file names no subsystems; reactions are grouped by the subsystem or pathway that their identifiers have in BiGG, VMH, KEGG or MetaCyc, so a group may be only a fragment of its pathway.

reaction | equation | compartment | EC | gene rule | PMID
rxn09310_c0: thiazole phosphate synthesis | ATP + L-Tyrosine + L-Cysteine + 1-deoxy-D-xylulose5-phosphate → H2O + CO2 + PPi + AMP + L-Alanine + 2 H+ + 4-Methyl-5--2-phosphoethyl-thiazole + 4-Hydroxy-benzylalcohol | cytosol | - | lp_2180 and lp_1913 and lp_2326 | -
rxn10094_c0: S-adenosylmethione:2-demethylmenaquinone methyltransferase | S-Adenosyl-L-methionine + 2-Demethylmenaquinone 8 → S-Adenosyl-homocysteine + H+ + Menaquinone 8 | cytosol | - | - | -
rxn08131_c0: 4-amino-2-methyl-5-phosphomethylpyrimidine synthetase | H2O + NAD + AIR → NADH + 2 Formate + 4 H+ + 4-Amino-5-phosphomethyl-2-methylpyrimidine | cytosol | - | - | -